dTDP-N-acetylviosamine biosynthesis in an organism or community that the file does not name
Subsystem of output_orthofinder_from_HS (PaulineGHG/aucomana), a genome-scale metabolic model of an organism or community that the file does not name. It holds 3 reactions and 3 genes.

reaction | equation | compartment | EC | gene rule | PMID
TDP-4-keto-6-deoxy-D-glucose transaminase | 2-oxoglutarate + dTDP-viosamine ⇌ L-glutamate + dTDP-4-dehydro-6-deoxy-α-D-glucopyranose | cytosol | - | LF82_1856 | -
glucose-1-phosphate thymidylyltransferase | dTTP + H+ + α-D-glucopyranose 1-phosphate → dTDP-α-D-glucose + diphosphate | cytosol | - | (LF82_1861) or (LF82_1861) | -
dTDP-glucose 4,6-dehydratase | dTDP-α-D-glucose → H2O + dTDP-4-dehydro-6-deoxy-α-D-glucopyranose | cytosol | - | LF82_1860 | -

Genes: LF82_1856, LF82_1860, LF82_1861